Escherichia coli str. K-12 substr. MG1655 (brsynth/rpExtractSink): metacyc:L-asparagine degradation III (mammalian)
Organism: Escherichia coli K-12
3 reactions and 4 genes.
The model file names no subsystems; reactions are grouped by the subsystem or pathway that their identifiers have in BiGG, VMH, KEGG or MetaCyc, so a group may be only a fragment of its pathway.

1. R396FA75E, EC 3.5.1.1, 3.5.1.38, 3.5.5.4
   L-asparagine + H2O → NH4(+) + L-aspartate  (periplasmic space)
   Genes: ASPG2_ECOLI
   Rhea 21016, 21017; KEGG R00485; MetaNetX MNXR96056

2. R3DEA5779, EC 3.5.1.1, 3.5.1.38, 3.5.5.4
   L-asparagine + H2O → NH4(+) + L-aspartate  (cytoplasm)
   Genes: ASPG1_ECOLI or IAAA_ECOLI
   Rhea 21016, 21017; KEGG R00485; MetaNetX MNXR96056

3. R57BBA729, EC 2.6.1.1
   2-oxoglutarate + L-aspartate ⇌ oxaloacetate + L-glutamate  (cytoplasm)
   Genes: AAT_ECOLI
   Rhea 21824, 21825; KEGG R00355; MetaNetX MNXR96079